AGORA2 Escherichia coli B354: Nucleotide interconversion
Organism: Escherichia coli B354
86 reactions and 78 genes.

1. 2,3-Cyclic UMP 3-nucleotidohydrolase, EC 3.1.4.16
   2,3-cyclic UMP(1-) + H2O → 3-UMP(2-) + H+  (cytosol)
   Genes: ECEG_RS20890

2. 2,3-Cyclic CMP 3-nucleotidohydrolase, EC 3.1.4.16
   2,3-Cyclic CMP + H2O → 3-cmp + H+  (cytosol)
   Genes: ECEG_RS20890

3. 2,3-Cyclic AMP 3-nucleotidohydrolase, EC 3.1.4.16
   2,3-Cyclic AMP + H2O → 3-AMP(2-) + H+  (cytosol)
   Genes: ECEG_RS20890

4. 2,3-Cyclic GMP 3-nucleotidohydrolase, EC 3.1.4.16
   2,3-Cyclic GMP + H2O → 3-GMP + H+  (cytosol)
   Genes: ECEG_RS20890

5. Adenylate Kinase, EC 2.7.4.3
   AMP + ATP ⇌ 2 ADP  (cytosol)
   Genes: 550677.3.915_17.peg

6. Adentylate Kinase (GTP), EC 2.7.4.10, 2.7.4.4
   AMP + GTP ⇌ ADP + GDP  (cytosol)
   Genes: 550677.3.915_17.peg

7. Adenylate Cyclase, EC 4.6.1.1
   ATP → 3,5-cyclic AMP(1-) + Diphosphate  (cytosol)
   Genes: (WP_000281696.1 or ECEG_RS00980 or ECEG_RS04675) or (ECEG_RS04675 or WP_000281696.1 or ECEG_RS00980)

8. 3, 5-Cyclic-Nucleotide Phosphodiesterase, EC 3.1.4.17, 3.1.4.53
   3,5-cyclic AMP(1-) + H2O → AMP + H+  (cytosol)
   Genes: ECEG_RS04775

9. ADPribose Diphosphatase, EC 3.6.1.13
   ADPribose + H2O → AMP + 2 H+ + alpha-D-Ribose 5-phosphate  (cytosol)
   Genes: WP_000917117.1 or ECEG_RS04765

10. AMP nucleosidase, EC 3.2.2.4
   AMP + H2O → Adenine + alpha-D-Ribose 5-phosphate  (cytosol)
   Genes: ECEG_RS10685 or WP_001060252.1

11. adenine deaminase, EC 3.5.4.2
   Adenine + H2O + H+ → Hypoxanthine + Ammonium  (cytosol)
   Genes: WP_001065730.1 or ECEG_RS01635

12. hypoxanthine dehydrogenase, EC 1.17.1.4
   H2O + Hypoxanthine + NAD+ → H+ + NADH + Xanthine  (cytosol)
   Genes: ECEG_RS18555 or ECEG_RS05680 or ECEG_RS05675 or ECEG_RS05670

13. Purine-Nucleoside Phosphorylase (Xanthosine), EC 2.4.2.-, 2.4.2.1
   phosphate + xanthosine ⇌ alpha-D-Ribose 1-phosphate + Xanthine  (cytosol)
   Genes: ECEG_RS20250 or ECEG_RS08395 or (WP_000283882.1 or WP_000224879.1)

14. Purine-Nucleoside Phosphorylase (Adenosine), EC 2.4.2.1
   Adenosine + phosphate ⇌ Adenine + alpha-D-Ribose 1-phosphate  (cytosol)
   Genes: ECEG_RS20250 or ECEG_RS08395 or (WP_000224879.1 or WP_000283882.1)

15. Ap4A hydrolase, EC 3.6.1.41
   P(1),P(4)-bis(5-adenosyl) tetraphosphate(4-) + H2O → 2 ADP + 2 H+  (cytosol)
   Genes: ECEG_RS19885

16. 3, 5-Bisphosphate Nucleotidase, EC 3.1.3.7, 3.1.3.97
   H2O + adenosine 3,5-bismonophosphate(4-) → AMP + phosphate  (cytosol)
   Genes: ECEG_RS20885

17. 3,5-Cyclic-nucleotide 5-nucleotidohydrolase
   3,5-Cyclic nucleotide + H2O ⇌ Nucleoside 5-phosphate  (cytosol)
   Genes: ECEG_RS04775

18. ATPcytidine 5-Phosphotransferase, EC 2.7.1.213, 2.7.1.48
   ATP + Cytidine → ADP + CMP + H+  (cytosol)
   Genes: ECEG_RS10220 or WP_001295424.1 or (WP_000808361.1 or ECEG_RS06040)

19. cytidine kinase (GTP), EC 2.7.1.213, 2.7.1.48
   Cytidine + GTP → CMP + GDP + H+  (cytosol)
   Genes: ECEG_RS10220 or WP_001295424.1 or (WP_000808361.1 or ECEG_RS06040)

20. Cytidylate Kinase (CMP), EC 2.7.4.14, 2.7.4.25
   ATP + CMP ⇌ ADP + CDP  (cytosol)
   Genes: ECEG_RS15645 or WP_000125016.1

21. adenylate kinase (CTP)
   AMP + CTP ⇌ ADP + CDP  (cytosol)
   Genes: 550677.3.915_17.peg

22. Nucleoside-Diphosphate Kinase (ATP:CDP), EC 2.7.4.6
   ATP + CDP ⇌ ADP + CTP  (cytosol)
   Genes: ECEG_RS07800 or WP_000963837.1

23. dCTP deaminase, EC 3.5.4.13
   CTP + H2O + H+ → Ammonium + UTP  (cytosol)
   Genes: WP_001234777.1 or ECEG_RS10225

24. CTP Synthase (NH3), EC 6.3.4.2
   ATP + Ammonium + UTP → ADP + CTP + 2 H+ + phosphate  (cytosol)
   Genes: ECEG_RS06160 or (WP_000207680.1 or ECEG_RS04115)

25. ribonucleoside-triphosphate reductase (CTP), EC 1.17.4.2
   CTP + Reduced thioredoxin → dCTP + H2O + Oxidized thioredoxin  (cytosol)
   Genes: ECEG_RS20780

26. adenylate kinase (dCTP)
   AMP + dCTP ⇌ ADP + dCDP  (cytosol)
   Genes: 550677.3.915_17.peg

27. Cytidylate Kinase (dCMP), EC 2.7.4.13, 2.7.4.14, 2.7.4.25
   ATP + dCMP ⇌ ADP + dCDP  (cytosol)
   Genes: WP_000125016.1 or ECEG_RS15645

28. Nucleoside-Diphosphate Kinase (ATP:dCDP), EC 2.7.4.6
   ATP + dCDP ⇌ ADP + dCTP  (cytosol)
   Genes: ECEG_RS07800 or WP_000963837.1

29. dCTP deaminase, EC 3.5.4.13
   dCTP + H2O + H+ → dUTP + Ammonium  (cytosol)
   Genes: WP_001234777.1 or ECEG_RS10225

30. adenylate kinase (dUTP)
   AMP + dUTP ⇌ ADP + dUDP  (cytosol)
   Genes: 550677.3.915_17.peg

31. Nucleoside-Diphosphate Kinase (ATP:dUDP), EC 2.7.4.6
   ATP + dUDP ⇌ ADP + dUTP  (cytosol)
   Genes: ECEG_RS07800 or WP_000963837.1

32. ATP:dUMP Phosphotransferase, EC 3.2.1.18
   ATP + dUMP ⇌ ADP + dUDP  (cytosol)
   Genes: ECEG_RS01785 or ECEG_RS21485 or WP_001295237.1

33. UTPcytidine 5-phosphotransferase, EC 2.7.1.48
   Cytidine + UTP → CMP + H+ + UDP  (cytosol)
   Genes: ECEG_RS10220 or WP_001295424.1 or (WP_000808361.1 or ECEG_RS06040)

34. Nucleoside-Diphosphate Kinase (ATP:UDP), EC 2.7.4.6
   ATP + UDP ⇌ ADP + UTP  (cytosol)
   Genes: 550677.3.2400_16.peg

35. ribonucleoside-triphosphate reductase (UTP), EC 1.17.4.2
   Reduced thioredoxin + UTP → dUTP + H2O + Oxidized thioredoxin  (cytosol)
   Genes: ECEG_RS20780

36. Uridine triphosphate:AMP phosphotransferase, EC 2.7.4.10
   AMP + UTP ⇌ ADP + UDP  (cytosol)
   Genes: 550677.3.915_17.peg

37. Ribonucleoside-Diphosphate Reductase (CDP), EC 1.17.4.1
   CDP + Reduced thioredoxin → dCDP + H2O + Oxidized thioredoxin  (cytosol)
   Genes: (ECEG_RS09415 or ECEG_RS06990) or (ECEG_RS06645 and ECEG_RS06635 and ECEG_RS06640) or (ECEG_RS09420 or ECEG_RS06995)

38. Deoxyguanylate Kinase (dGMP:ATP), EC 2.7.4.12, 2.7.4.13, 2.7.4.8
   ATP + dGMP ⇌ ADP + dGDP  (cytosol)
   Genes: (ECEG_RS01785 or ECEG_RS21485 or WP_001295237.1) or (ECEG_RS21485 or WP_001295237.1 or ECEG_RS01785)

39. adenylate kinase (dGTP)
   AMP + dGTP ⇌ ADP + dGDP  (cytosol)
   Genes: 550677.3.915_17.peg

40. Nucleoside-Diphosphate Kinase (ATP:dGDP), EC 2.7.4.6
   ATP + dGDP ⇌ ADP + dGTP  (cytosol)
   Genes: ECEG_RS07800 or WP_000963837.1

41. Nucleoside triphosphate tripolyhydrolase, EC 3.1.5.1
   dGTP + H2O → Deoxyguanosine + triphosphate(5-)  (cytosol)
   Genes: WP_000057067.1

42. adenylate kinase (Inorganic triphosphate), EC 2.7.4.3
   AMP + triphosphate(5-) ⇌ ADP + Diphosphate  (cytosol)
   Genes: ECEG_RS17605 or WP_001220233.1

43. Deoxyuridine Kinase (ATP:Deoxyuridine), EC 2.7.1.145, 2.7.1.21
   ATP + Deoxyuridine → ADP + dUMP + H+  (cytosol)
   Genes: (ECEG_RS14065 or WP_000068076.1) or WP_001173673.1

44. Thymidylate Synthase, EC 2.1.1.45
   dUMP + 5,10-Methylenetetrahydrofolate → 7,8-Dihydrofolate + dTMP  (cytosol)
   Genes: 550677.3.3142_20.peg or 550677.3.3357_20.peg

45. DTMP Kinase, EC 2.7.4.12, 2.7.4.13, 2.7.4.9
   ATP + dTMP → ADP + dTDP  (cytosol)
   Genes: ECEG_RS14780 or WP_001257002.1

46. adenylate kinase (dTTP)
   AMP + dTTP ⇌ ADP + dTDP  (cytosol)
   Genes: 550677.3.915_17.peg

47. Nucleoside-Diphosphate Kinase (ATP:dTDP), EC 2.7.4.6
   ATP + dTDP ⇌ ADP + dTTP  (cytosol)
   Genes: ECEG_RS07800 or WP_000963837.1

48. Deoxyuridine Phosphorylase, EC 2.4.2.1, 2.4.2.2, 2.4.2.3, 2.4.2.4
   Deoxyuridine + phosphate ⇌ 2-Deoxy-D-ribose 1-phosphate + uracil  (cytosol)
   Genes: ECEG_RS20250 or (WP_000283882.1 or WP_000224879.1)

49. guanosine-5-triphosphate,3-diphosphate diphosphatase, EC 3.6.1.40
   Guanosine 3-diphosphate 5-triphosphate + H2O → H+ + phosphate + Guanosine 3,5-bis(diphosphate)  (cytosol)
   Genes: ECEG_RS01120 or WP_001309088.1

50. guanosine-3,5-bis(diphosphate) 3-diphosphatase, EC 3.1.7.2
   H2O + Guanosine 3,5-bis(diphosphate) → GDP + Diphosphate  (cytosol)
   Genes: ECEG_RS06140 or ECEG_RS01775

51. Inosine hydrolase, EC 3.2.2.8
   H2O + Inosine → Hypoxanthine + D-ribose  (cytosol)
   Genes: ECEG_RS20000 or ECEG_RS09770

52. Nucleoside-Diphosphate Kinase (ATP:GDP), EC 2.7.4.6
   ATP + GDP ⇌ ADP + GTP  (cytosol)
   Genes: ECEG_RS07800 or WP_000963837.1

53. Nucleoside-Diphosphate Kinase (ATP:DIDP), EC 2.7.4.6
   ATP + dIDP ⇌ ADP + dITP(4-)  (cytosol)
   Genes: WP_000963837.1

54. ATP:nucleoside-phosphate phosphotransferase
   ATP + Nucleoside phosphate ⇌ ADP + Nucleoside diphosphate  (cytosol)
   Genes: ECEG_RS01785 or WP_001295237.1 or ECEG_RS21485

55. 5-Nucleotidase (dAMP), EC 3.1.3.5, 3.1.3.89
   dAMP(2-) + H2O → 2-deoxyadenosine + phosphate  (cytosol)
   Genes: ECEG_RS17575 or ECEG_RS00325

56. Deoxyadenosine Deaminase, EC 3.5.4.4
   2-deoxyadenosine + H2O + H+ → Deoxyinosine + Ammonium  (cytosol)
   Genes: ECEG_RS12615 or WP_000567490.1

57. 5-Nucleotidase (AMP), EC 3.1.3.5
   AMP + H2O → Adenosine + phosphate  (cytosol)
   Genes: ECEG_RS17575 or ECEG_RS00325

58. Adenosine Kinase, EC 2.7.1.20, 2.7.1.74
   Adenosine + ATP → ADP + AMP + H+  (cytosol)
   Genes: ECEG_RS19645 or WP_001269517.1

59. 5-Nucleotidase (dGMP), EC 3.1.3.5, 3.1.3.89
   dGMP + H2O → Deoxyguanosine + phosphate  (cytosol)
   Genes: ECEG_RS17575 or ECEG_RS00325

60. 3, 5-Cyclic-Nucleotide Phosphodiesterase, EC 3.1.4.17, 3.1.4.35
   3,5-cyclic GMP(1-) + H2O → GMP + H+  (cytosol)
   Genes: ECEG_RS04775

61. Guanylate Kinase (GMP:ATP), EC 2.7.4.8
   ATP + GMP ⇌ ADP + GDP  (cytosol)
   Genes: (ECEG_RS01785 or WP_001295237.1 or ECEG_RS21485) or (ECEG_RS01785 or ECEG_RS21485 or WP_001295237.1)

62. guanylate kinase (GMPdATP), EC 2.7.4.8
   dATP + GMP ⇌ dADP + GDP  (cytosol)
   Genes: WP_001295237.1 or ECEG_RS21485 or ECEG_RS01785

63. adenylate kinase (dATP)
   AMP + dATP ⇌ ADP + dADP  (cytosol)
   Genes: 550677.3.915_17.peg

64. Nucleoside-Diphosphate Kinase (ATP:dADP), EC 2.7.4.6
   ATP + dADP ⇌ ADP + dATP  (cytosol)
   Genes: ECEG_RS07800 or WP_000963837.1

65. ATP:AMP Phosphotransferase Ec:2.7.4.11
   ATP + dAMP(2-) ⇌ ADP + dADP  (cytosol)
   Genes: WP_001220233.1 or ECEG_RS17605

66. GMP Reductase, EC 1.7.1.7
   GMP + 2 H+ + NADPH → IMP + NADP+ + Ammonium  (cytosol)
   Genes: 550677.3.493.peg

67. Adenylosuccinate Synthase, EC 6.3.4.4
   L-aspartate + GTP + IMP → N6-(1,2-Dicarboxyethyl)-AMP + GDP + 2 H+ + phosphate  (cytosol)
   Genes: 550677.3.175.peg

68. IMP Dehydrogenase, EC 1.1.1.205
   H2O + IMP + NAD+ → H+ + NADH + Xanthosine 5-phosphate  (cytosol)
   Genes: 550677.3.2386_19.peg

69. GMP Synthase, EC 6.3.5.2
   ATP + L-glutamine + H2O + Xanthosine 5-phosphate → AMP + L-glutamate + GMP + 2 H+ + Diphosphate  (cytosol)
   Genes: 550677.3.2387_17.peg

70. 5-Nucleotidase (GMP), EC 3.1.3.5
   GMP + H2O → Guanosine + phosphate  (cytosol)
   Genes: ECEG_RS17575 or ECEG_RS00325

71. Guanosine ribohydrolase, EC 3.2.2.1
   Guanosine + H2O → Guanine + D-ribose  (cytosol)
   Genes: ECEG_RS20000 or ECEG_RS09770

72. guanosine kinase, EC 2.7.1.73
   ATP + Guanosine → ADP + GMP + H+  (cytosol)
   Genes: ECEG_RS17590

73. Guanosine Aminohydrolase, EC 3.5.4.15
   Guanosine + H2O + H+ ⇌ Ammonium + xanthosine  (cytosol)
   Genes: ECEG_RS10445

74. Xanthosine hydrolase, EC 3.2.2.8
   H2O + xanthosine → D-ribose + Xanthine  (cytosol)
   Genes: ECEG_RS20000 or ECEG_RS09770

75. 5-Nucleotidase (XMP), EC 3.1.3.5
   H2O + Xanthosine 5-phosphate → phosphate + xanthosine  (cytosol)
   Genes: ECEG_RS00325 or ECEG_RS17575

76. Ribonucleoside-Diphosphate Reductase (ADP), EC 1.17.4.1
   ADP + Reduced thioredoxin → dADP + H2O + Oxidized thioredoxin  (cytosol)
   Genes: (ECEG_RS06990 or ECEG_RS09415) or (ECEG_RS06635 and ECEG_RS06645 and ECEG_RS06640) or (ECEG_RS09420 or ECEG_RS06995)

77. Ribonucleoside-Diphosphate Reductase (GDP), EC 1.17.4.1
   GDP + Reduced thioredoxin → dGDP + H2O + Oxidized thioredoxin  (cytosol)
   Genes: (ECEG_RS06990 or ECEG_RS09415) or (ECEG_RS06645 and ECEG_RS06635 and ECEG_RS06640) or (ECEG_RS06995 or ECEG_RS09420)

78. Ribonucleoside-Diphosphate Reductase (UDP), EC 1.17.4.1
   Reduced thioredoxin + UDP → dUDP + H2O + Oxidized thioredoxin  (cytosol)
   Genes: (ECEG_RS09415 or ECEG_RS06990) or (ECEG_RS06640 and ECEG_RS06645 and ECEG_RS06635) or (ECEG_RS09420 or ECEG_RS06995)

79. ribonucleoside-triphosphate reductase (ATP), EC 1.17.4.2
   ATP + Reduced thioredoxin → dATP + H2O + Oxidized thioredoxin  (cytosol)
   Genes: ECEG_RS20780

80. ribonucleoside-triphosphate reductase (GTP), EC 1.17.4.2
   GTP + Reduced thioredoxin → dGTP + H2O + Oxidized thioredoxin  (cytosol)
   Genes: ECEG_RS20780

81. Sulfate Adenylyltransferase, EC 2.7.7.4
   ATP + H+ + sulfate → 5-adenylyl sulfate(2-) + Diphosphate  (cytosol)
   Genes: 550677.3.3285_9.peg or 550677.3.3286_10.peg

82. Adenylyl-Sulfate Kinase, EC 2.7.1.25
   5-adenylyl sulfate(2-) + ATP → ADP + H+ + Phosphoadenosine phosphosulfate  (cytosol)
   Genes: 550677.3.3284.peg

83. Thymidine Kinase (ATP:Thymidine), EC 2.7.1.145, 2.7.1.21
   ATP + Thymidine → ADP + dTMP + H+  (cytosol)
   Genes: (ECEG_RS14065 or WP_000068076.1) or WP_001173673.1

84. UMP Kinase, EC 2.7.4.14, 2.7.4.22, 2.7.4.4
   ATP + UMP ⇌ ADP + UDP  (cytosol)
   Genes: (WP_001220233.1 or ECEG_RS17605) or (ECEG_RS21485 or WP_001295237.1 or ECEG_RS01785)

85. ITPcytidine 5-phosphotransferase, EC 2.7.4.14
   Cytidine + ITP(3-) → CMP + H+ + IDP(3-)  (cytosol)
   Genes: (WP_000125016.1 or ECEG_RS15645) or (ECEG_RS06040 or WP_000808361.1)

86. Nucleoside-Diphosphate Kinase (ATP:IDP), EC 2.7.4.6
   ATP + IDP(3-) ⇌ ADP + ITP(3-)  (cytosol)
   Genes: ECEG_RS07800 or WP_000963837.1

Genes: ECEG_RS20890, WP_001065730.1, ECEG_RS01635, 550677.3.915_17.peg, ECEG_RS17605, WP_001220233.1, WP_000281696.1, ECEG_RS00980, ECEG_RS04675, ECEG_RS19645, WP_001269517.1, WP_000917117.1, ECEG_RS04765, 550677.3.3284.peg, 550677.3.175.peg, ECEG_RS10685, WP_001060252.1, ECEG_RS19885, ECEG_RS20885, ECEG_RS04775, ECEG_RS06160, WP_000207680.1, ECEG_RS04115, ECEG_RS10220, WP_001295424.1, WP_000808361.1, ECEG_RS06040, WP_000125016.1, ECEG_RS15645, ECEG_RS12615, WP_000567490.1, WP_001234777.1, ECEG_RS10225, ECEG_RS01785, ECEG_RS21485, WP_001295237.1, ECEG_RS14780, WP_001257002.1, ECEG_RS14065, WP_000068076.1, WP_001173673.1, ECEG_RS20250, WP_000283882.1, WP_000224879.1, 550677.3.493.peg, 550677.3.2387_17.peg, ECEG_RS20000, ECEG_RS09770, ECEG_RS17590, ECEG_RS01120, WP_001309088.1, ECEG_RS18555, ECEG_RS05680, ECEG_RS05675, ECEG_RS05670, 550677.3.2386_19.peg, ECEG_RS07800, WP_000963837.1, 550677.3.2400_16.peg, ECEG_RS00325, ECEG_RS17575, WP_000057067.1, ECEG_RS06140, ECEG_RS01775, ECEG_RS08395, ECEG_RS06990, ECEG_RS09415, ECEG_RS06635, ECEG_RS06645, ECEG_RS06640, ECEG_RS09420, ECEG_RS06995, ECEG_RS20780, 550677.3.3285_9.peg, 550677.3.3286_10.peg, 550677.3.3142_20.peg, 550677.3.3357_20.peg, ECEG_RS10445